AGORA2 Streptococcus pyogenes SSI 1: Pentose phosphate pathway
Organism: Streptococcus pyogenes SSI 1
12 reactions and 13 genes.

- 2-Dehydro-3-deoxy-D-gluconate 6-phosphate <-> Glyceraldehyde 3-phosphate + Pyruvate in the cytosol. 2-dehydro-3-deoxy-D-gluconate-6-phosphate (EC 4.1.2.14), encoded by SPS_RS07270 and SPS_RS07270.
- 2-deoxy-D-ribose 5-phosphate(2-) <-> Acetaldehyde + Glyceraldehyde 3-phosphate in the cytosol. 2-Deoxy-D-ribose-5-phosphate acetaldehyde-lyase (EC 4.1.2.4), encoded by SPS_RS01475.
- Glyceraldehyde 3-phosphate + Sedoheptulose 7-phosphate <-> D-Erythrose 4-phosphate + D-Fructose 6-phosphate in the cytosol. Transaldolase (EC 2.2.1.2), encoded by SPS_RS08690 or SPS_RS02225 or SPS_RS09025.
- Sedoheptulose 1,7-bisphosphate <-> Dihydroxyacetone phosphate + D-Erythrose 4-phosphate in the cytosol. Sedoheptulose 1,7-bisphosphate D-glyceraldehyde-3-phosphate-lyase (EC 4.1.2.13), encoded by SPS_RS01380.
- D-Erythrose 4-phosphate + D-xylulose 5-phosphate(2-) <-> D-Fructose 6-phosphate + Glyceraldehyde 3-phosphate in the cytosol. Transketolase (EC 2.2.1.1), encoded by SPS_RS02230.
- alpha-D-Ribose 5-phosphate + D-xylulose 5-phosphate(2-) <-> Glyceraldehyde 3-phosphate + Sedoheptulose 7-phosphate in the cytosol. Transketolase (EC 2.2.1.1), encoded by SPS_RS02230.
- ATP + Sedoheptulose 7-phosphate -> ADP + H+ + Sedoheptulose 1,7-bisphosphate in the cytosol. ATPSedoheptulose 7-phosphate 1-phosphotransferase (EC 2.7.1.11), encoded by SPS_RS05795.
- alpha-D-Ribose 1-phosphate <-> alpha-D-Ribose 5-phosphate in the cytosol. Phosphopentomutase (EC 5.4.2.-, 5.4.2.2, 5.4.2.7), encoded by SPS_RS06480.
- ATP + alpha-D-Ribose 5-phosphate <-> AMP + H+ + 5-Phospho-alpha-D-ribose 1-diphosphate in the cytosol. Phosphoribosylpyrophosphate Synthetase (EC 2.7.6.1), encoded by SPS_RS05145 or SPS_RS00180.
- alpha-D-Ribose 5-phosphate <-> D-ribulose 5-phosphate(2-) in the cytosol. Ribose-5-Phosphate Isomerase (EC 5.3.1.6), encoded by SPS_RS06485.
- D-ribulose 5-phosphate(2-) <-> D-xylulose 5-phosphate(2-) in the cytosol. Ribulose 5-Phosphate 3-Epimerase (EC 5.1.3.1), encoded by SPS_RS01150.
- 2-Deoxy-D-ribose 1-phosphate <-> 2-deoxy-D-ribose 5-phosphate(2-) in the cytosol. 2-Deoxy-D-Ribose 1-Phosphate 1, 5-Phosphomutase Ec:5.4.2.7, encoded by SPS_RS06480.

Genes: SPS_RS01475, SPS_RS07270, SPS_RS01380, SPS_RS05795, SPS_RS06480, SPS_RS05145, SPS_RS00180, SPS_RS01150, SPS_RS06485, SPS_RS08690, SPS_RS02225, SPS_RS09025, SPS_RS02230